ceramide and sphingolipid recycling and degradation (yeast) in an organism or community that the file does not name
Subsystem of MAG9 (Sahak212/metabolic_models), a genome-scale metabolic model of an organism or community that the file does not name. It holds 57 reactions and 2 genes.

1. 2,5-dioxopentanoate:NADP+ 5-oxidoreductase (rxn00196_c0), EC 1.2.1.3, 1.1.1.70
   H2O + NADP + 2,5-Dioxopentanoate <-> 2 H+ + 2-Oxoglutarate + NADPH  (cytosol)
   Genes: contig_201_pilon_pilon_922847_921435

2. Acetaldehyde:NAD+ oxidoreductase (rxn00506_c0), EC 1.2.1.3, 1.1.1.70
   H2O + NAD + Acetaldehyde -> 2 H+ + NADH + Acetate  (cytosol)
   Genes: contig_201_pilon_pilon_922847_921435

3. 3-aminopropanal:NAD+ oxidoreductase (rxn00653_c0), EC 1.2.1.3, 1.1.1.70
   2 H+ + NADH + beta-Alanine <-> H2O + NAD + 3-Aminopropanal  (cytosol)
   Genes: contig_201_pilon_pilon_922847_921435

4. Butanoate:CoA ligase (AMP-forming) (rxn00873_c0), EC 6.2.1.2, 6.2.1.3
   ATP + CoA + Butyrate -> PPi + H+ + AMP + Butyryl-CoA  (cytosol)
   Genes: contig_201_pilon_pilon_773560_771998

5. Palmitate:CoA ligase (AMP-forming) (rxn00947_c0), EC 6.2.1.2, 6.2.1.3
   ATP + CoA + Palmitate -> PPi + H+ + AMP + Palmitoyl-CoA  (cytosol)
   Genes: contig_201_pilon_pilon_773560_771998

6. D-Glyceraldehyde:NAD+ oxidoreductase (rxn01286_c0), EC 1.2.1.3, 1.1.1.70
   H2O + NAD + D-Glyceraldehyde -> 2 H+ + NADH + Glycerate  (cytosol)
   Genes: contig_201_pilon_pilon_922847_921435

7. 4-Aminobutyraldehyde:NAD+ oxidoreductase (rxn01459_c0), EC 1.2.1.3, 1.1.1.70
   H2O + NADP + 4-Aminobutanal -> 2 H+ + NADPH + GABA  (cytosol)
   Genes: contig_201_pilon_pilon_922847_921435

8. 4-aminobutanal:NAD+ 1-oxidoreductase (rxn01851_c0), EC 1.2.1.3, 1.1.1.70
   H2O + NAD + 4-Aminobutanal -> 2 H+ + NADH + GABA  (cytosol)
   Genes: contig_201_pilon_pilon_922847_921435

9. Indole-3-acetaldehyde:NAD+ oxidoreductase (rxn01937_c0), EC 1.2.1.3, 1.1.1.70
   H2O + NAD + Indoleacetaldehyde <-> 2 H+ + NADH + Indoleacetate  (cytosol)
   Genes: contig_201_pilon_pilon_922847_921435

10. 2-Propyn-1-al:NAD+ oxidoreductase (rxn02106_c0), EC 1.2.1.3, 1.1.1.70
   H2O + NAD + 2-Propyn-1-al <-> 2 H+ + NADH + Propynoate  (cytosol)
   Genes: contig_201_pilon_pilon_922847_921435

11. D-Glucuronolactone:NAD+ oxidoreductase (rxn02122_c0), EC 1.2.1.3, 1.1.1.70
   2 H2O + NAD + Glucurone -> 3 H+ + NADH + D-Glucarate  (cytosol)
   Genes: contig_201_pilon_pilon_922847_921435

12. 4-Trimethylammoniobutanal:NAD+ 1-oxidoreductase (rxn02350_c0), EC 1.2.1.3, 1.1.1.70
   H2O + NAD + 4-Trimethylammoniobutanal <-> 2 H+ + NADH + gamma-butyrobetaine  (cytosol)
   Genes: contig_201_pilon_pilon_922847_921435

13. 3,4-Dihydroxyphenylacetaldehyde:NAD+ oxidoreductase (rxn02364_c0), EC 1.2.1.3, 1.1.1.70
   H2O + NAD + Protocatechuatealdehyde <-> 2 H+ + NADH + Homoprotocatechuate  (cytosol)
   Genes: contig_201_pilon_pilon_922847_921435

14. (S)-Methylmalonate semialdehyde:NAD+ oxidoreductase (rxn02729_c0), EC 1.2.1.3, 1.1.1.70
   H2O + NAD + 3-Oxo-2-methylpropanoate <-> 2 H+ + NADH + Methylmalonate  (cytosol)
   Genes: contig_201_pilon_pilon_922847_921435

15. Imidazole acetaldehyde:NAD+ oxidoreductase (rxn02853_c0), EC 1.2.1.3, 1.1.1.70
   H2O + NAD + Imidazole acetaldehyde <-> 2 H+ + NADH + 4-Imidazoleacetate  (cytosol)
   Genes: contig_201_pilon_pilon_922847_921435

16. 3alpha,7alpha-Dihydroxy-5beta-cholestan-26-al:NAD+ oxidoreductase (rxn03106_c0), EC 1.2.1.3, 1.1.1.70
   H2O + NAD + 3alpha,7alpha-Dihydroxy-5beta-cholestan-26-al <-> 2 H+ + NADH + 3alpha,7alpha-Dihydroxy-5beta-cholestanate  (cytosol)
   Genes: contig_201_pilon_pilon_922847_921435

17. 3,4-Dihydroxymandelaldehyde:NAD+ oxidoreductase (rxn03335_c0), EC 1.2.1.3, 1.1.1.70
   H2O + NAD + 3,4-Dihydroxymandelaldehyde <-> 2 H+ + NADH + Dihydroxymandelic acid  (cytosol)
   Genes: contig_201_pilon_pilon_922847_921435

18. 3-Methoxy-4-hydroxyphenylglycolaldehyde:NAD+ oxidoreductase (rxn03343_c0), EC 1.2.1.3, 1.1.1.70
   H2O + NAD + 3-Methoxy-4-hydroxyphenylglycolaldehyde <-> 2 H+ + NADH + Vanillylmandelic acid  (cytosol)
   Genes: contig_201_pilon_pilon_922847_921435

19. 5-Hydroxyindoleacetaldehyde:NAD+ oxidoreductase (rxn03354_c0), EC 1.2.1.3, 1.1.1.70
   H2O + NAD + 5-Hydroxyindoleacetaldehyde <-> 2 H+ + NADH + 5-Hydroxyindoleacetate  (cytosol)
   Genes: contig_201_pilon_pilon_922847_921435

20. N4-Acetylaminobutanal:NAD+ oxidoreductase (rxn03423_c0), EC 1.2.1.3, 1.1.1.70
   H2O + NAD + N4-Acetylaminobutanal <-> 2 H+ + NADH + 4-Acetamidobutanoate  (cytosol)
   Genes: contig_201_pilon_pilon_922847_921435

21. Chloroacetaldehyde:NAD+ oxidoreductase (rxn03598_c0), EC 1.2.1.3, 1.1.1.70
   H2O + NAD + 2-Chloroethanal <-> 2 H+ + NADH + Chloroacetic acid  (cytosol)
   Genes: contig_201_pilon_pilon_922847_921435

22. Aldehyde:NAD+ oxidoreductase (rxn04234_c0), EC 1.2.1.3, 1.1.1.70
   H2O + NAD + Perillaldehyde <-> 2 H+ + NADH + Perillic acid  (cytosol)
   Genes: contig_201_pilon_pilon_922847_921435

23. FACOAL140(ISO) (rxn05247_c0), EC 6.2.1.2, 6.2.1.3
   ATP + CoA + fa1 -> PPi + AMP + fa1coa  (cytosol)
   Genes: contig_201_pilon_pilon_773560_771998

24. FACOAL150(anteiso) (rxn05248_c0), EC 6.2.1.2, 6.2.1.3
   ATP + CoA + fa4 -> PPi + AMP + fa4coa  (cytosol)
   Genes: contig_201_pilon_pilon_773560_771998

25. FACOAL150(ISO) (rxn05249_c0), EC 6.2.1.2, 6.2.1.3
   ATP + CoA + fa3 -> PPi + AMP + fa3coa  (cytosol)
   Genes: contig_201_pilon_pilon_773560_771998

26. FACOAL160(ISO) (rxn05250_c0), EC 6.2.1.2, 6.2.1.3
   ATP + CoA + fa6 -> PPi + AMP + fa6coa  (cytosol)
   Genes: contig_201_pilon_pilon_773560_771998

27. FACOAL170(anteiso) (rxn05251_c0), EC 6.2.1.2, 6.2.1.3
   ATP + CoA + fa12 -> PPi + AMP + fa12coa  (cytosol)
   Genes: contig_201_pilon_pilon_773560_771998

28. FACOAL170(ISO) (rxn05252_c0), EC 6.2.1.2, 6.2.1.3
   ATP + CoA + fa11 -> PPi + AMP + fa11coa  (cytosol)
   Genes: contig_201_pilon_pilon_773560_771998

29. acyl-coenzyme A ligase (rxn05736_c0), EC 6.2.1.2, 6.2.1.3
   ATP + CoA + Myristic acid -> PPi + H+ + AMP + Myristoyl-CoA  (cytosol)
   Genes: contig_201_pilon_pilon_773560_771998

30. fatty-acid-CoA ligase (decanoate transport via vectoral Co-A coupling) (rxn08448_c0), EC 6.2.1.2, 6.2.1.3
   ATP [cytosol] + CoA [cytosol] + H+ [extracellular space] + Decanoate [extracellular space] -> PPi [cytosol] + 2 H+ [cytosol] + AMP [cytosol] + Decanoyl-CoA [cytosol]
   Genes: contig_201_pilon_pilon_773560_771998

31. fatty-acid-CoA ligase (dodecanoate transport via vectoral Co-A coupling) (rxn08449_c0), EC 6.2.1.2, 6.2.1.3
   ATP [cytosol] + CoA [cytosol] + H+ [extracellular space] + ddca [extracellular space] -> PPi [cytosol] + 2 H+ [cytosol] + AMP [cytosol] + Lauroyl-CoA [cytosol]
   Genes: contig_201_pilon_pilon_773560_771998

32. fatty-acid-CoA ligase (tetradecanoate transport via vectoral Co-A coupling) (rxn08450_c0), EC 6.2.1.2, 6.2.1.3
   ATP [cytosol] + CoA [cytosol] + H+ [extracellular space] + Myristic acid [extracellular space] -> PPi [cytosol] + 2 H+ [cytosol] + AMP [cytosol] + Myristoyl-CoA [cytosol]
   Genes: contig_201_pilon_pilon_773560_771998

33. fatty-acid-CoA ligase (tetradecenoate transport via vectoral Co-A coupling) (rxn08451_c0), EC 6.2.1.2, 6.2.1.3
   ATP [cytosol] + CoA [cytosol] + H+ [extracellular space] + tetradecenoate [extracellular space] -> PPi [cytosol] + H+ [cytosol] + AMP [cytosol] + Tetradecenoyl-CoA [cytosol]
   Genes: contig_201_pilon_pilon_773560_771998

34. fatty-acid-CoA ligase (hexadecanoate transport via vectoral Co-A coupling) (rxn08452_c0), EC 6.2.1.2, 6.2.1.3
   ATP [cytosol] + CoA [cytosol] + H+ [extracellular space] + Palmitate [extracellular space] -> PPi [cytosol] + 2 H+ [cytosol] + AMP [cytosol] + Palmitoyl-CoA [cytosol]
   Genes: contig_201_pilon_pilon_773560_771998

35. fatty-acid-CoA ligase (hexadecenoate transport via vectoral Co-A coupling) (rxn08453_c0), EC 6.2.1.2, 6.2.1.3
   ATP [cytosol] + CoA [cytosol] + H+ [extracellular space] + hexadecenoate [extracellular space] -> PPi [cytosol] + H+ [cytosol] + AMP [cytosol] + Hexadecenoyl-CoA [cytosol]
   Genes: contig_201_pilon_pilon_773560_771998

36. fatty-acid-CoA ligase (octadecanoate transport via vectoral Co-A coupling) (rxn08454_c0), EC 6.2.1.2, 6.2.1.3
   ATP [cytosol] + CoA [cytosol] + H+ [extracellular space] + ocdca [extracellular space] -> PPi [cytosol] + 2 H+ [cytosol] + AMP [cytosol] + strcoa [cytosol]
   Genes: contig_201_pilon_pilon_773560_771998

37. fatty-acid-CoA ligase (octadecenoate transport via vectoral Co-A coupling) (rxn08455_c0), EC 6.2.1.2, 6.2.1.3
   ATP [cytosol] + CoA [cytosol] + H+ [extracellular space] + octadecenoate [extracellular space] -> PPi [cytosol] + H+ [cytosol] + AMP [cytosol] + Octadecenoyl-CoA [cytosol]
   Genes: contig_201_pilon_pilon_773560_771998

38. fatty-acid-CoA ligase (hexanoate transport via vectoral Co-A coupling) (rxn08456_c0), EC 6.2.1.2, 6.2.1.3
   ATP [cytosol] + CoA [cytosol] + H+ [extracellular space] + Hexanoate [extracellular space] -> PPi [cytosol] + 2 H+ [cytosol] + AMP [cytosol] + Hexanoyl-CoA [cytosol]
   Genes: contig_201_pilon_pilon_773560_771998

39. fatty-acid-CoA ligase (octanoate transport via vectoral Co-A coupling) (rxn08457_c0), EC 6.2.1.2, 6.2.1.3
   ATP [cytosol] + CoA [cytosol] + H+ [extracellular space] + octanoate [extracellular space] -> PPi [cytosol] + 2 H+ [cytosol] + AMP [cytosol] + Octanoyl-CoA [cytosol]
   Genes: contig_201_pilon_pilon_773560_771998

40. fatty-acid--CoA ligase (octadecynoate) (rxn09447_c0), EC 6.2.1.2, 6.2.1.3
   ATP + CoA + octadecynoate -> PPi + AMP + Octadecynoyl-CoA  (cytosol)
   Genes: contig_201_pilon_pilon_773560_771998

41. acyl-coenzyme A ligase (rxn09449_c0), EC 6.2.1.2, 6.2.1.3
   ATP + CoA + ocdca -> PPi + H+ + AMP + strcoa  (cytosol)
   Genes: contig_201_pilon_pilon_773560_771998

42. acyl-coenzyme A ligase (rxn09452_c0), EC 6.2.1.2, 6.2.1.3
   ATP + CoA + ddca -> PPi + H+ + AMP + Lauroyl-CoA  (cytosol)
   Genes: contig_201_pilon_pilon_773560_771998

43. fatty-acid--CoA ligase (decanoate), peroxisomal (rxn09453_c0), EC 6.2.1.2, 6.2.1.3
   ATP + CoA + Decanoate -> PPi + H+ + AMP + Decanoyl-CoA  (cytosol)
   Genes: contig_201_pilon_pilon_773560_771998

44. 1-octanal dehydrogenase (NAD+) (rxn09975_c0), EC 1.2.1.3, 1.1.1.70
   H2O + NAD + octanal <-> 2 H+ + NADH + octanoate  (cytosol)
   Genes: contig_201_pilon_pilon_922847_921435

45. octanoyl-CoA ligase (rxn09444_c0), EC 6.2.1.2, 6.2.1.3
   ATP + CoA + octanoate -> PPi + H+ + AMP + Octanoyl-CoA  (cytosol)
   Genes: contig_201_pilon_pilon_773560_771998

46. fatty aldehyde dehydrogenase (rxn19124_c0), EC 1.2.1.3, 1.1.1.70
   H2O + NAD + 1-Octanal <-> 2 H+ + NADH + octanoate  (cytosol)
   Genes: contig_201_pilon_pilon_922847_921435

47. fatty-acid--CoA ligase (Iso-C16:1) (rxn10019_c0), EC 6.2.1.2, 6.2.1.3
   ATP + CoA + Fatty acid (Iso-C16:1) <-> PPi + H+ + AMP + Iso-C16:1 CoA  (cytosol)
   Genes: contig_201_pilon_pilon_773560_771998

48. fatty-acid--CoA ligase (anteiso-C17:1) (rxn10020_c0), EC 6.2.1.2, 6.2.1.3
   ATP + CoA + Fatty acid (Anteiso-C17:1) <-> PPi + H+ + AMP + Anteiso-C17:1 CoA  (cytosol)
   Genes: contig_201_pilon_pilon_773560_771998

49. fatty-acid--CoA ligase (Iso-C17:1) (rxn10021_c0), EC 6.2.1.2, 6.2.1.3
   ATP + CoA + Fatty acid (Iso-C17:1) <-> PPi + H+ + AMP + Iso-C17:1 CoA  (cytosol)
   Genes: contig_201_pilon_pilon_773560_771998

50. fatty-acid--CoA ligase (Iso-C14:0) (rxn10404_c0), EC 6.2.1.2, 6.2.1.3
   ATP + CoA + fa1 -> PPi + AMP + Iso-C14:0 CoA  (cytosol)
   Genes: contig_201_pilon_pilon_773560_771998

51. fatty-acid--CoA ligase (anteiso-C15:0) (rxn10405_c0), EC 6.2.1.2, 6.2.1.3
   ATP + CoA + fa4 -> PPi + AMP + Anteiso-C15:0 CoA  (cytosol)
   Genes: contig_201_pilon_pilon_773560_771998

52. fatty-acid--CoA ligase (Iso-C15:0) (rxn10406_c0), EC 6.2.1.2, 6.2.1.3
   ATP + CoA + fa3 -> PPi + AMP + Iso-C15:0 CoA  (cytosol)
   Genes: contig_201_pilon_pilon_773560_771998

53. fatty-acid--CoA ligase (Iso-C16:0) (rxn10407_c0), EC 6.2.1.2, 6.2.1.3
   ATP + CoA + fa6 -> PPi + AMP + Iso-C16:0 CoA  (cytosol)
   Genes: contig_201_pilon_pilon_773560_771998

54. fatty-acid--CoA ligase (Iso-C17:0) (rxn10409_c0), EC 6.2.1.2, 6.2.1.3
   ATP + CoA + fa11 -> PPi + AMP + Iso-C17:0 CoA  (cytosol)
   Genes: contig_201_pilon_pilon_773560_771998

55. acyl coa transferase (c18:1(c9)) (rxn12282_c0), EC 6.2.1.2, 6.2.1.3
   ATP + CoA + Oleate -> PPi + H+ + AMP + cis-octadec-9-enoyl-coa  (cytosol)
   Genes: contig_201_pilon_pilon_773560_771998

56. 3-Butyn-1-al:NAD+ oxidoreductase (rxn33160_c0), EC 1.2.1.3, 1.1.1.70
   H2O + NAD + 3-Butyn-1-al <-> 2 H+ + NADH + 3-Butynoate  (cytosol)
   Genes: contig_201_pilon_pilon_922847_921435

57. ALDEHYDE DEHYDROGENASE (rxn38862_c0), EC 1.2.1.3, 1.1.1.70
   H2O + NAD + 2-Oxopropanal -> 2 H+ + Pyruvate + NADH  (cytosol)
   Genes: contig_201_pilon_pilon_922847_921435

Genes: contig_201_pilon_pilon_922847_921435, contig_201_pilon_pilon_773560_771998